A KEGG organism pathway
Organism: Marinobacter sp. RI1 (Prokaryotes > Bacteria > other Gammaproteobacteria > Marinobacter)
The steps and any description are KEGG's general ones. This genome's genes are matched to them by orthology.
Only part of this genome's gene assignments is listed here.

Genes:
  ppk1 (MspRI1_08310): polyphosphate kinase [K00937; EC 2.7.4.1]
  pnp (MspRI1_11040): polyribonucleotide nucleotidyltransferase [K00962; EC 2.7.7.8]
  eno (MspRI1_19010): enolase 1/2/3 [K01689; EC 4.2.1.11]
  rho (MspRI1_01240): transcription termination factor Rho [K03628]
  recQ (MspRI1_22630): ATP-dependent DNA helicase RecQ [K03654; EC 5.6.2.4]
  hfq (MspRI1_15760): host factor-I protein [K03666]
  rhlB (MspRI1_25580): ATP-dependent RNA helicase RhlB [K03732; EC 5.6.2.7]
  dnaK (MspRI1_10860): molecular chaperone DnaK [K04043]
  groL (MspRI1_28090): chaperonin GroEL [K04077; EC 5.6.1.7]
  rne (MspRI1_26550): ribonuclease E [K08300; EC 3.1.26.12]
  rnr_1 (MspRI1_06220): ribonuclease R [K12573; EC 3.1.13.1]
  rnr_2 (MspRI1_31910): ribonuclease R [K12573; EC 3.1.13.1]

The pathway described above: RNA degradation - Marinobacter sp. RI1
KEGG pathway mrx03018
Class: Genetic Information Processing > Folding, sorting and degradation
